Pathway: Glycerophospholipid metabolism - Staphylococcus aureus subsp. aureus SA957 (CA-MRSA)
KEGG pathway sauu00564
Organism: Staphylococcus aureus subsp. aureus SA957 (CA-MRSA) (Prokaryotes > Bacteria > Bacilli > Staphylococcus)
Genes are placed on KEGG's reference pathway by orthology. The organism may not use every step.
Class: Metabolism > Lipid metabolism

Reactions:
  Phosphatidate => CDP-diacylglycerol. CTP + Phosphatidate <=> Diphosphate + CDP-diacylglycerol (R01799, EC 2.7.7.41). Catalysed by phosphatidate cytidylyltransferase: SA957_1149.
  1,2-Diacyl-sn-glycerol => Phosphatidate. ATP + 1,2-Diacyl-sn-glycerol <=> ADP + Phosphatidate (R02240, EC 2.7.1.107). Catalysed by diacylglycerol kinase (ATP): SA957_1822.
  Phosphatidylcholine => Choline phosphate + 1,2-Diacyl-sn-glycerol. Phosphatidylcholine + H2O <=> 1,2-Diacyl-sn-glycerol + Choline phosphate (R01312, EC 3.1.4.3). Catalysed by phospholipase C: hlb (SA957_1863).
  sn-Glycero-3-phosphocholine => sn-Glycerol 3-phosphate + Choline. sn-Glycero-3-phosphocholine + H2O <=> Choline + sn-Glycerol 3-phosphate (R01030, EC 3.1.4.46). Catalysed by glycerophosphoryl diester phosphodiesterase: SA957_0038, SA957_0199, glpQ (SA957_0841), SA957_1006, SA957_1664.
  sn-Glycerol 3-phosphate <=> Glycerone phosphate. sn-Glycerol 3-phosphate + NAD+ <=> Glycerone phosphate + NADH + H+ (R00842, EC 1.1.1.94). Catalysed by glycerol-3-phosphate dehydrogenase (NAD(P)+): gpsA (SA957_1362).
  1-Acyl-sn-glycerol 3-phosphate => Phosphatidate. Phosphatidate + CoA <=> 1-Acyl-sn-glycerol 3-phosphate + Acyl-CoA (R02241, EC 2.3.1.51). Catalysed by 1-acyl-sn-glycerol-3-phosphate acyltransferase: SA957_1672.
  sn-Glycerol 1-phosphate => Heptaprenylglyceryl phosphate. sn-Glycerol 1-phosphate + all-trans-Heptaprenyl diphosphate <=> Heptaprenylglyceryl phosphate + Diphosphate (R12699, EC 2.5.1.-). Catalysed by heptaprenylglyceryl phosphate synthase: pcrB (SA957_1831).
  sn-Glycerol 3-phosphate <=> Glycerone phosphate. sn-Glycerol 3-phosphate + NADP+ <=> Glycerone phosphate + NADPH + H+ (R00844, EC 1.1.1.94). Catalysed by glycerol-3-phosphate dehydrogenase (NAD(P)+): gpsA.
  sn-Glycerol 3-phosphate <=> Glycerone phosphate. sn-Glycerol 3-phosphate + FAD <=> Glycerone phosphate + FADH2 (R00848, EC 1.1.5.3). Catalysed by glycerol-3-phosphate dehydrogenase: glpD (SA957_1188).
  sn-Glycerol 3-phosphate => CDP-glycerol. CTP + sn-Glycerol 3-phosphate <=> Diphosphate + CDP-glycerol (R00856, EC 2.7.7.39). Catalysed by glycerol-3-phosphate cytidylyltransferase: tagD (SA957_0597).
  sn-Glycerol 3-phosphate => 1-Acyl-sn-glycerol 3-phosphate. Acyl phosphate + sn-Glycerol 3-phosphate <=> 1-Acyl-sn-glycerol 3-phosphate + Orthophosphate (R12241, EC 2.3.1.275). Catalysed by acyl phosphate:glycerol-3-phosphate acyltransferase: SA957_1246.
  Phosphatidylethanolamine => Ethanolamine phosphate + 1,2-Diacyl-sn-glycerol. Phosphatidylethanolamine + H2O <=> 1,2-Diacyl-sn-glycerol + Ethanolamine phosphate (R02052, EC 3.1.4.3). Catalysed by phospholipase C: hlb.
  sn-Glycero-3-phosphoethanolamine => Ethanolamine + sn-Glycerol 3-phosphate. sn-Glycero-3-phosphoethanolamine + H2O <=> Ethanolamine + sn-Glycerol 3-phosphate (R01470, EC 3.1.4.46). Catalysed by glycerophosphoryl diester phosphodiesterase: SA957_0038, SA957_0199, glpQ, SA957_1006, SA957_1664.
  CDP-diacylglycerol => Phosphatidylglycerophosphate. CDP-diacylglycerol + sn-Glycerol 3-phosphate <=> CMP + Phosphatidylglycerophosphate (R01801, EC 2.7.8.5). Catalysed by CDP-diacylglycerol---glycerol-3-phosphate 3-phosphatidyltransferase: pgsA (SA957_1171).
  Phosphatidylglycerophosphate => Phosphatidylglycerol. Phosphatidylglycerophosphate + H2O <=> Phosphatidylglycerol + Orthophosphate (R02029, EC 3.1.3.27). Catalysed by phosphatidylglycerophosphatase: SA957_1551.
  Phosphatidylglycerol => 1,2-Diacyl-sn-glycerol + 1,2-Diacyl-sn-glycerol. Phosphatidylglycerol + H2O <=> 1,2-Diacyl-sn-glycerol + sn-Glycerol 3-phosphate (R02027, EC 3.1.4.3). Catalysed by phospholipase C: hlb.
  Phosphatidylglycerol => Cardiolipin. 2 Phosphatidylglycerol <=> Cardiolipin + Glycerol (R07390, EC 2.7.8.-). Catalysed by cardiolipin synthase A/B: SA957_1216, SA957_1929.

Other genes on the map:
  SA957_1708: hypothetical protein [K01048; EC 3.1.1.5]
